A KEGG organism pathway
Organism: Pantoea ananatis LMG 20103 (Prokaryotes > Bacteria > Enterobacteria > Pantoea) (part 1 of 3)
Derived from the reference map by orthology, which does not show that the pathway is active here.

[Reaction sequence 1]
Step 1: L-Glutamate <=> L-Glutamyl-tRNA(Glu). tRNA(Glu) + L-Glutamate + ATP <=> L-Glutamyl-tRNA(Glu) + Diphosphate + AMP (R05578, EC 6.1.1.17). Catalysed by glutamyl-tRNA synthetase: gltX (PANA_2754).
Step 2: L-Glutamyl-tRNA(Glu) <=> (S)-4-Amino-5-oxopentanoate. L-Glutamyl-tRNA(Glu) + NADPH + H+ <=> (S)-4-Amino-5-oxopentanoate + tRNA(Glu) + NADP+ (R04109, EC 1.2.1.70). Catalysed by glutamyl-tRNA reductase: hemA (PANA_1641).
Step 3: (S)-4-Amino-5-oxopentanoate <=> 5-Aminolevulinate. 5-Aminolevulinate <=> (S)-4-Amino-5-oxopentanoate (R02272, EC 5.4.3.8). Catalysed by glutamate-1-semialdehyde 2,1-aminomutase: hemL (PANA_0779).
Step 4: 5-Aminolevulinate <=> Porphobilinogen. 2 5-Aminolevulinate <=> Porphobilinogen + 2 H2O (R00036, EC 4.2.1.24). Catalysed by porphobilinogen synthase: hemB (PANA_3749).
Step 5: Porphobilinogen <=> Hydroxymethylbilane. 4 Porphobilinogen + H2O <=> Hydroxymethylbilane + 4 Ammonia (R00084, EC 2.5.1.61). Catalysed by hydroxymethylbilane synthase: hemC (PANA_0162).
Step 6: Hydroxymethylbilane <=> Uroporphyrinogen III. Hydroxymethylbilane <=> Uroporphyrinogen III + H2O (R03165, EC 4.2.1.75). Catalysed by uroporphyrinogen-III synthase: hemD (PANA_0161).
Step 7: Uroporphyrinogen III <=> Coproporphyrinogen III. Uroporphyrinogen III <=> Coproporphyrinogen III + 4 CO2 (R03197, EC 4.1.1.37). Catalysed by uroporphyrinogen decarboxylase: hemE (PANA_0222).
Step 8: Coproporphyrinogen III <=> Protoporphyrinogen IX. Coproporphyrinogen III + Oxygen <=> Protoporphyrinogen IX + 2 CO2 + 2 H2O (R03220, EC 1.3.3.3). Catalysed by coproporphyrinogen III oxidase: hemF (PANA_2777). Alternatively: Coproporphyrinogen III + 2 S-Adenosyl-L-methionine <=> Protoporphyrinogen IX + 2 CO2 + 2 L-Methionine + 2 5'-Deoxyadenosine (R06895, EC 1.3.98.3). Catalysed by oxygen-independent coproporphyrinogen III oxidase: hemN (PANA_3952).
Step 9: Protoporphyrinogen IX <=> Protoporphyrin. Protoporphyrinogen IX + 3 Quinone <=> Protoporphyrin + 3 Hydroquinone (R09489, EC 1.3.5.3). Catalysed by menaquinone-dependent protoporphyrinogen oxidase: hemG (PANA_0205).
Step 10: Protoporphyrin <=> Heme. Protoporphyrin + Fe2+ <=> Heme + 2 H+ (R00310, EC 4.98.1.1). Catalysed by protoporphyrin/coproporphyrin ferrochelatase: hemH (PANA_2331).

[Reaction sequence 2]
Step 1: Pyruvate <=> (S)-2-Acetolactate. (S)-2-Acetolactate + CO2 <=> 2 Pyruvate (R00226, EC 2.2.1.6). Catalysed by acetolactate synthase I/II/III large subunit: ilvI (PANA_0707), ilvG (PANA_3829), budB (PANA_3969); acetolactate synthase I/III small subunit: ilvH (PANA_0708); acetolactate synthase II small subunit: ilvM (PANA_3828).
Step 2: (S)-2-Acetolactate <=> 3-Hydroxy-3-methyl-2-oxobutanoic acid (R05071, EC 1.1.1.86). Catalysed by ketol-acid reductoisomerase: ilvC (PANA_3823).
Step 3: 3-Hydroxy-3-methyl-2-oxobutanoic acid <=> (R)-2,3-Dihydroxy-3-methylbutanoate. (R)-2,3-Dihydroxy-3-methylbutanoate + NADP+ <=> 3-Hydroxy-3-methyl-2-oxobutanoic acid + NADPH + H+ (R04440, EC 1.1.1.86). Catalysed by ketol-acid reductoisomerase: ilvC.
Alternative to steps 2-3: (S)-2-Acetolactate => (R)-2,3-Dihydroxy-3-methylbutanoate. (R)-2,3-Dihydroxy-3-methylbutanoate + NADP+ <=> (S)-2-Acetolactate + NADPH + H+ (R04439, EC 1.1.1.86). Catalysed by ketol-acid reductoisomerase: ilvC.
Step 4: (R)-2,3-Dihydroxy-3-methylbutanoate <=> 3-Methyl-2-oxobutanoic acid. (R)-2,3-Dihydroxy-3-methylbutanoate <=> 3-Methyl-2-oxobutanoic acid + H2O (R04441, EC 4.2.1.9). Catalysed by dihydroxy-acid dehydratase: ilvD (PANA_1588), ilvD (PANA_3826).
Step 5: 3-Methyl-2-oxobutanoic acid <=> L-Valine. L-Valine + 2-Oxoglutarate <=> 3-Methyl-2-oxobutanoic acid + L-Glutamate (R01214, EC 2.6.1.42). Catalysed by branched-chain amino acid aminotransferase: ilvE (PANA_3827).
Step 6: New starting compound: 2-Oxobutanoate <=> (S)-2-Aceto-2-hydroxybutanoate. Pyruvate + 2-Oxobutanoate <=> (S)-2-Aceto-2-hydroxybutanoate + CO2 (R08648, EC 2.2.1.6). Catalysed by acetolactate synthase I/II/III large subunit: ilvI, ilvG, budB; acetolactate synthase I/III small subunit: ilvH; acetolactate synthase II small subunit: ilvM.
Step 7: (S)-2-Aceto-2-hydroxybutanoate <=> (R)-3-Hydroxy-3-methyl-2-oxopentanoate (R05069, EC 1.1.1.86). Catalysed by ketol-acid reductoisomerase: ilvC.
Step 8: (R)-3-Hydroxy-3-methyl-2-oxopentanoate <=> (R)-2,3-Dihydroxy-3-methylpentanoate. (R)-2,3-Dihydroxy-3-methylpentanoate + NADP+ <=> (R)-3-Hydroxy-3-methyl-2-oxopentanoate + NADPH + H+ (R05068, EC 1.1.1.86). Catalysed by ketol-acid reductoisomerase: ilvC.
Step 9: (R)-2,3-Dihydroxy-3-methylpentanoate <=> (S)-3-Methyl-2-oxopentanoic acid. (R)-2,3-Dihydroxy-3-methylpentanoate <=> (S)-3-Methyl-2-oxopentanoic acid + H2O (R05070, EC 4.2.1.9). Catalysed by dihydroxy-acid dehydratase: ilvD.
Step 10: (S)-3-Methyl-2-oxopentanoic acid <=> L-Isoleucine. L-Isoleucine + 2-Oxoglutarate <=> (S)-3-Methyl-2-oxopentanoic acid + L-Glutamate (R02199, EC 2.6.1.42). Catalysed by branched-chain amino acid aminotransferase: ilvE.

[Reaction sequence 3]
Step 1: 5-Phospho-alpha-D-ribose 1-diphosphate <=> 1-(5-Phospho-D-ribosyl)-ATP. 1-(5-Phospho-D-ribosyl)-ATP + Diphosphate <=> ATP + 5-Phospho-alpha-D-ribose 1-diphosphate (R01071, EC 2.4.2.17). Catalysed by ATP phosphoribosyltransferase: hisG (PANA_2467).
Step 2: 1-(5-Phospho-D-ribosyl)-ATP <=> Phosphoribosyl-AMP. 1-(5-Phospho-D-ribosyl)-ATP + H2O <=> Phosphoribosyl-AMP + Diphosphate (R04035, EC 3.6.1.31). Catalysed by phosphoribosyl-AMP cyclohydrolase / phosphoribosyl-ATP pyrophosphohydrolase: hisI (PANA_2475).
Step 3: Phosphoribosyl-AMP <=> 5-(5-Phospho-D-ribosylaminoformimino)-1-(5-phosphoribosyl)-imidazole-4-carboxamide. Phosphoribosyl-AMP + H2O <=> 5-(5-Phospho-D-ribosylaminoformimino)-1-(5-phosphoribosyl)-imidazole-4-carboxamide (R04037, EC 3.5.4.19). Catalysed by phosphoribosyl-AMP cyclohydrolase / phosphoribosyl-ATP pyrophosphohydrolase: hisI.
Step 4: 5-(5-Phospho-D-ribosylaminoformimino)-1-(5-phosphoribosyl)-imidazole-4-carboxamide <=> N-(5'-Phospho-D-1'-ribulosylformimino)-5-amino-1-(5''-phospho-D-ribosyl)-4-imidazolecarboxamide (R04640, EC 5.3.1.16). Catalysed by phosphoribosylformimino-5-aminoimidazole carboxamide ribotide isomerase: hisA (PANA_2473).
Step 5: N-(5'-Phospho-D-1'-ribulosylformimino)-5-amino-1-(5''-phospho-D-ribosyl)-4-imidazolecarboxamide <=> D-erythro-1-(Imidazol-4-yl)glycerol 3-phosphate. N-(5'-Phospho-D-1'-ribulosylformimino)-5-amino-1-(5''-phospho-D-ribosyl)-4-imidazolecarboxamide + L-Glutamine <=> D-erythro-1-(Imidazol-4-yl)glycerol 3-phosphate + 1-(5'-Phosphoribosyl)-5-amino-4-imidazolecarboxamide + L-Glutamate (R04558, EC 4.3.2.10). Catalysed by imidazole glycerol-phosphate synthase subunit HisF: hisF (PANA_2474); imidazole glycerol-phosphate synthase subunit HisH: hisH (PANA_2472).
Step 6: D-erythro-1-(Imidazol-4-yl)glycerol 3-phosphate <=> 3-(Imidazol-4-yl)-2-oxopropyl phosphate. D-erythro-1-(Imidazol-4-yl)glycerol 3-phosphate <=> 3-(Imidazol-4-yl)-2-oxopropyl phosphate + H2O (R03457, EC 4.2.1.19). Catalysed by imidazoleglycerol-phosphate dehydratase / histidinol-phosphatase: hisB (PANA_2471).
Step 7: 3-(Imidazol-4-yl)-2-oxopropyl phosphate <=> L-Histidinol phosphate. L-Histidinol phosphate + 2-Oxoglutarate <=> 3-(Imidazol-4-yl)-2-oxopropyl phosphate + L-Glutamate (R03243, EC 2.6.1.9). Catalysed by histidinol-phosphate aminotransferase: hisC (PANA_2469).
Step 8: L-Histidinol phosphate <=> L-Histidinol. L-Histidinol phosphate + H2O <=> L-Histidinol + Orthophosphate (R03013, EC 3.1.3.15). Catalysed by imidazoleglycerol-phosphate dehydratase / histidinol-phosphatase: hisB.
Step 9: L-Histidinol <=> L-Histidinal. L-Histidinol + NAD+ <=> L-Histidinal + NADH + H+ (R03012, EC 1.1.1.23). Catalysed by histidinol dehydrogenase: hisD (PANA_2468).
Step 10: L-Histidinal <=> L-Histidine. L-Histidinal + H2O + NAD+ <=> L-Histidine + NADH + H+ (R01163, EC 1.1.1.23). Catalysed by histidinol dehydrogenase: hisD.

[Reaction sequence 4]
Step 1: GTP <=> 2,5-Diamino-6-(5-phospho-D-ribosylamino)pyrimidin-4(3H)-one. GTP + 4 H2O <=> Formate + 2,5-Diamino-6-(5-phospho-D-ribosylamino)pyrimidin-4(3H)-one + 2 Orthophosphate (R00425, EC 3.5.4.25). Catalysed by GTP cyclohydrolase II: ribA (PANA_2052).
Step 2: 2,5-Diamino-6-(5-phospho-D-ribosylamino)pyrimidin-4(3H)-one <=> 5-Amino-6-(5'-phosphoribosylamino)uracil. 2,5-Diamino-6-(5-phospho-D-ribosylamino)pyrimidin-4(3H)-one + H2O <=> 5-Amino-6-(5'-phosphoribosylamino)uracil + Ammonia (R03459, EC 3.5.4.26). Catalysed by diaminohydroxyphosphoribosylaminopyrimidine deaminase / 5-amino-6-(5-phosphoribosylamino)uracil reductase: ribD (PANA_0969).
Step 3: 5-Amino-6-(5'-phosphoribosylamino)uracil <=> 5-Amino-6-(5'-phospho-D-ribitylamino)uracil. 5-Amino-6-(5'-phospho-D-ribitylamino)uracil + NADP+ <=> 5-Amino-6-(5'-phosphoribosylamino)uracil + NADPH + H+ (R03458, EC 1.1.1.193). Catalysed by diaminohydroxyphosphoribosylaminopyrimidine deaminase / 5-amino-6-(5-phosphoribosylamino)uracil reductase: ribD.
Step 4: 5-Amino-6-(5'-phospho-D-ribitylamino)uracil <=> 5-Amino-6-(1-D-ribitylamino)uracil. 5-Amino-6-(5'-phospho-D-ribitylamino)uracil + H2O <=> 5-Amino-6-(1-D-ribitylamino)uracil + Orthophosphate (R07280, EC 3.1.3.104). Catalysed by FMN hydrolase / 5-amino-6-(5-phospho-D-ribitylamino)uracil phosphatase: ybjI (PANA_1108); FMN hydrolase / 5-amino-6-(5-phospho-D-ribitylamino)uracil phosphatase: yigB (PANA_0168).
Step 5: New starting compound: D-Ribulose 5-phosphate <=> L-3,4-Dihydroxybutan-2-one 4-phosphate. D-Ribulose 5-phosphate <=> L-3,4-Dihydroxybutan-2-one 4-phosphate + Formate (R07281, EC 4.1.99.12). Catalysed by 3,4-dihydroxy 2-butanone 4-phosphate synthase: ribB (PANA_3377).
Step 6: 5-Amino-6-(1-D-ribitylamino)uracil + L-3,4-Dihydroxybutan-2-one 4-phosphate <=> 6,7-Dimethyl-8-(D-ribityl)lumazine. 5-Amino-6-(1-D-ribitylamino)uracil + L-3,4-Dihydroxybutan-2-one 4-phosphate <=> 6,7-Dimethyl-8-(D-ribityl)lumazine + 2 H2O + Orthophosphate (R04457, EC 2.5.1.78). Catalysed by 6,7-dimethyl-8-ribityllumazine synthase: ribH (PANA_0970), ribH (PANA_3973).
Step 7: 6,7-Dimethyl-8-(D-ribityl)lumazine <=> Riboflavin. 2 6,7-Dimethyl-8-(D-ribityl)lumazine <=> Riboflavin + 5-Amino-6-(1-D-ribitylamino)uracil (R00066, EC 2.5.1.9). Catalysed by riboflavin synthase: ribE (PANA_1724).
Step 8: Riboflavin <=> FMN. ATP + Riboflavin <=> ADP + FMN (R00549, EC 2.7.1.26). Catalysed by riboflavin kinase / FMN adenylyltransferase: ribF (PANA_0668).
Step 9: FMN <=> FAD. ATP + FMN <=> Diphosphate + FAD (R00161, EC 2.7.7.2). Catalysed by riboflavin kinase / FMN adenylyltransferase: ribF.

[Reaction sequence 5]
Step 1: Chorismate <=> 4-Hydroxybenzoate. 4-Hydroxybenzoate + Pyruvate <=> Chorismate (R01302, EC 4.1.3.40). Catalysed by chorismate lyase: ubiC (PANA_0252).
Step 2: 4-Hydroxybenzoate + all-trans-Polyprenyl diphosphate <=> 4-Hydroxy-3-polyprenylbenzoate. all-trans-Polyprenyl diphosphate + 4-Hydroxybenzoate <=> 4-Hydroxy-3-polyprenylbenzoate + Diphosphate (R05000, EC 2.5.1.39). Catalysed by 4-hydroxybenzoate polyprenyltransferase: ubiA (PANA_0253).
Step 3: 4-Hydroxy-3-polyprenylbenzoate <=> 2-Polyprenylphenol. 2-Polyprenylphenol + CO2 <=> 4-Hydroxy-3-polyprenylbenzoate (R04985, EC 4.1.1.98). Catalysed by 4-hydroxy-3-polyprenylbenzoate decarboxylase: ubiD (PANA_0198); flavin prenyltransferase: pad1 (PANA_1619), ubiX (PANA_2663).
Step 4: 2-Polyprenylphenol <=> 2-Polyprenyl-6-hydroxyphenol. 2-Polyprenylphenol + NADPH + H+ + Oxygen <=> 2-Polyprenyl-6-hydroxyphenol + NADP+ + H2O (R08768, EC 1.14.13.240). Catalysed by 2-polyprenylphenol 6-hydroxylase: visC (PANA_3190).
Step 5: 2-Polyprenyl-6-hydroxyphenol <=> 2-Polyprenyl-6-methoxyphenol. 2-Polyprenyl-6-hydroxyphenol + S-Adenosyl-L-methionine <=> 2-Polyprenyl-6-methoxyphenol + S-Adenosyl-L-homocysteine (R08769, EC 2.1.1.222). Catalysed by 2-polyprenyl-6-hydroxyphenyl methylase / 3-demethylubiquinone-9 3-methyltransferase: ubiG (PANA_2615).
Step 6: 2-Polyprenyl-6-methoxyphenol <=> 2-Methoxy-6-all-trans-polyprenyl-1,4-benzoquinol. 2-Polyprenyl-6-methoxyphenol + Oxygen <=> 2-Methoxy-6-all-trans-polyprenyl-1,4-benzoquinol + H2O (R12658, EC 1.14.13.-). Catalysed by 2-octaprenyl-6-methoxyphenol hydroxylase: ubiH (PANA_3191).
Step 7: 2-Methoxy-6-all-trans-polyprenyl-1,4-benzoquinol <=> 5-Methoxy-2-methyl-3-(all-trans-polyprenyl)benzene-1,4-diol. S-Adenosyl-L-methionine + 2-Methoxy-6-all-trans-polyprenyl-1,4-benzoquinol <=> S-Adenosyl-L-homocysteine + 5-Methoxy-2-methyl-3-(all-trans-polyprenyl)benzene-1,4-diol (R09737, EC 2.1.1.201). Catalysed by demethylmenaquinone methyltransferase / 2-methoxy-6-polyprenyl-1,4-benzoquinol methylase: ubiE (PANA_0190).
Step 8: 5-Methoxy-2-methyl-3-(all-trans-polyprenyl)benzene-1,4-diol <=> 3-Demethylubiquinol. 5-Methoxy-2-methyl-3-(all-trans-polyprenyl)benzene-1,4-diol + Reduced acceptor + Oxygen <=> 3-Demethylubiquinol + Acceptor + H2O (R12067, EC 1.14.99.60). Catalysed by 3-demethoxyubiquinol 3-hydroxylase: ubiF (PANA_1142).
Step 9: 3-Demethylubiquinol <=> Ubiquinol. S-Adenosyl-L-methionine + 3-Demethylubiquinol <=> S-Adenosyl-L-homocysteine + Ubiquinol (R12657, EC 2.1.1.64). Catalysed by 2-polyprenyl-6-hydroxyphenyl methylase / 3-demethylubiquinone-9 3-methyltransferase: ubiG.

[Reaction sequence 6]
Step 1: D-Glyceraldehyde 3-phosphate + Pyruvate <=> 1-Deoxy-D-xylulose 5-phosphate. Pyruvate + D-Glyceraldehyde 3-phosphate <=> 1-Deoxy-D-xylulose 5-phosphate + CO2 (R05636, EC 2.2.1.7). Catalysed by 1-deoxy-D-xylulose-5-phosphate synthase: dxs (PANA_0976).
Step 2: 1-Deoxy-D-xylulose 5-phosphate <=> 2-C-Methyl-D-erythritol 4-phosphate. 2-C-Methyl-D-erythritol 4-phosphate + NADP+ <=> 1-Deoxy-D-xylulose 5-phosphate + NADPH + H+ (R05688, EC 1.1.1.267). Catalysed by 1-deoxy-D-xylulose-5-phosphate reductoisomerase: dxr (PANA_0796).
Step 3: 2-C-Methyl-D-erythritol 4-phosphate <=> 4-(Cytidine 5'-diphospho)-2-C-methyl-D-erythritol. 2-C-Methyl-D-erythritol 4-phosphate + CTP <=> 4-(Cytidine 5'-diphospho)-2-C-methyl-D-erythritol + Diphosphate (R05633, EC 2.7.7.60). Catalysed by 2-C-methyl-D-erythritol 4-phosphate cytidylyltransferase: ispD (PANA_3048).
Step 4: 4-(Cytidine 5'-diphospho)-2-C-methyl-D-erythritol <=> 2-Phospho-4-(cytidine 5'-diphospho)-2-C-methyl-D-erythritol. 4-(Cytidine 5'-diphospho)-2-C-methyl-D-erythritol + ATP <=> 2-Phospho-4-(cytidine 5'-diphospho)-2-C-methyl-D-erythritol + ADP (R05634, EC 2.7.1.148). Catalysed by 4-diphosphocytidyl-2-C-methyl-D-erythritol kinase: ispE (PANA_1639).
Step 5: 2-Phospho-4-(cytidine 5'-diphospho)-2-C-methyl-D-erythritol <=> 2-C-Methyl-D-erythritol 2,4-cyclodiphosphate. 2-Phospho-4-(cytidine 5'-diphospho)-2-C-methyl-D-erythritol <=> 2-C-Methyl-D-erythritol 2,4-cyclodiphosphate + CMP (R05637, EC 4.6.1.12). Catalysed by 2-C-methyl-D-erythritol 2,4-cyclodiphosphate synthase: ispF (PANA_3047).
Step 6: 2-C-Methyl-D-erythritol 2,4-cyclodiphosphate <=> 1-Hydroxy-2-methyl-2-butenyl 4-diphosphate. 2-C-Methyl-D-erythritol 2,4-cyclodiphosphate + 2 Reduced ferredoxin <=> 1-Hydroxy-2-methyl-2-butenyl 4-diphosphate + H2O + 2 Oxidized ferredoxin (R08689, EC 1.17.7.1). Catalysed by (E)-4-hydroxy-3-methylbut-2-enyl-diphosphate synthase: ispG (PANA_2858). Alternatively: 1-Hydroxy-2-methyl-2-butenyl 4-diphosphate + H2O + Oxidized flavodoxin <=> 2-C-Methyl-D-erythritol 2,4-cyclodiphosphate + Reduced flavodoxin (R10859, EC 1.17.7.3). Catalysed by (E)-4-hydroxy-3-methylbut-2-enyl-diphosphate synthase: ispG.
Step 7: 1-Hydroxy-2-methyl-2-butenyl 4-diphosphate <=> Isopentenyl diphosphate. 1-Hydroxy-2-methyl-2-butenyl 4-diphosphate + 2 Reduced ferredoxin + 2 H+ <=> Isopentenyl diphosphate + 2 Oxidized ferredoxin + H2O (R05884, EC 1.17.7.4). Catalysed by 4-hydroxy-3-methylbut-2-en-1-yl diphosphate reductase: ispH (PANA_0672).
Step 8: Isopentenyl diphosphate <=> Dimethylallyl diphosphate (R01123, EC 5.3.3.2). Catalysed by isopentenyl-diphosphate Delta-isomerase: idi (PANA_1249).

[Reaction sequence 7]
Step 1: L-Glutamyl-tRNA(Glu) <=> (S)-4-Amino-5-oxopentanoate. Reaction R04109 (hemA), as in step 2 of reaction sequence 1.
Step 2: (S)-4-Amino-5-oxopentanoate <=> 5-Aminolevulinate. Reaction R02272 (hemL), as in step 3 of reaction sequence 1.
Step 3: 5-Aminolevulinate <=> Porphobilinogen. Reaction R00036 (hemB), as in step 4 of reaction sequence 1.
Step 4: Porphobilinogen <=> Hydroxymethylbilane. Reaction R00084 (hemC), as in step 5 of reaction sequence 1.
Step 5: Hydroxymethylbilane <=> Uroporphyrinogen III. Reaction R03165 (hemD), as in step 6 of reaction sequence 1.
Step 6: Uroporphyrinogen III <=> Precorrin 2. 2 S-Adenosyl-L-methionine + Uroporphyrinogen III <=> 2 S-Adenosyl-L-homocysteine + Precorrin 2 (R03194, EC 2.1.1.107). Catalysed by uroporphyrin-III C-methyltransferase / precorrin-2 dehydrogenase / sirohydrochlorin ferrochelatase: cysG (PANA_3054); uroporphyrin-III C-methyltransferase: cysG (PANA_1664); uroporphyrin-III C-methyltransferase: hemX (PANA_0160).
Step 7: Precorrin 2 <=> Sirohydrochlorin. Precorrin 2 + NAD+ <=> Sirohydrochlorin + NADH + H+ (R03947, EC 1.3.1.76). Catalysed by uroporphyrin-III C-methyltransferase / precorrin-2 dehydrogenase / sirohydrochlorin ferrochelatase: cysG.
Step 8: Sirohydrochlorin <=> Siroheme. Siroheme + 2 H+ <=> Fe2+ + Sirohydrochlorin (R02864, EC 4.99.1.4). Catalysed by uroporphyrin-III C-methyltransferase / precorrin-2 dehydrogenase / sirohydrochlorin ferrochelatase: cysG.

[Reaction sequence 8]
Step 1: Chorismate <=> 4-Hydroxybenzoate. Reaction R01302 (ubiC), as in step 1 of reaction sequence 5.
Step 2: 4-Hydroxybenzoate + all-trans-Polyprenyl diphosphate <=> 4-Hydroxy-3-polyprenylbenzoate. Reaction R05000 (ubiA), as in step 2 of reaction sequence 5.
Step 3: 4-Hydroxy-3-polyprenylbenzoate <=> 2-Polyprenylphenol. Reaction R04985 (ubiD, pad1, ubiX), as in step 3 of reaction sequence 5.
Step 4: 2-Polyprenylphenol <=> 2-Polyprenyl-6-hydroxyphenol. 2-Polyprenylphenol + Prephenate + Acceptor <=> 2-Polyprenyl-6-hydroxyphenol + Phenylpyruvate + CO2 + Reduced acceptor (R13439, EC 1.97.1.15). Catalysed by 2-(all-trans-polyprenyl)phenol 6-hydroxylase (prephenate) UbiU: yhbU (PANA_0466); 2-(all-trans-polyprenyl)phenol 6-hydroxylase (prephenate) UbiV: yhbV (PANA_0465).
Step 5: 2-Polyprenyl-6-hydroxyphenol <=> 2-Polyprenyl-6-methoxyphenol. Reaction R08769 (ubiG), as in step 5 of reaction sequence 5.
Step 6: 2-Polyprenyl-6-methoxyphenol <=> 2-Methoxy-6-all-trans-polyprenyl-1,4-benzoquinol. 2-Polyprenyl-6-methoxyphenol + Prephenate + Acceptor <=> 2-Methoxy-6-all-trans-polyprenyl-1,4-benzoquinol + Phenylpyruvate + CO2 + Reduced acceptor (R13440, EC 1.97.1.15). Catalysed by 2-(all-trans-polyprenyl)phenol 6-hydroxylase (prephenate) UbiU: yhbU; 2-(all-trans-polyprenyl)phenol 6-hydroxylase (prephenate) UbiV: yhbV.
Step 7: 2-Methoxy-6-all-trans-polyprenyl-1,4-benzoquinol <=> 5-Methoxy-2-methyl-3-(all-trans-polyprenyl)benzene-1,4-diol. Reaction R09737 (ubiE), as in step 7 of reaction sequence 5.
Step 8: 5-Methoxy-2-methyl-3-(all-trans-polyprenyl)benzene-1,4-diol <=> 3-Demethylubiquinol. 5-Methoxy-2-methyl-3-(all-trans-polyprenyl)benzene-1,4-diol + Prephenate + Acceptor <=> 3-Demethylubiquinol + Phenylpyruvate + CO2 + Reduced acceptor (R13441, EC 1.97.1.15). Catalysed by 2-(all-trans-polyprenyl)phenol 6-hydroxylase (prephenate) UbiU: yhbU; 2-(all-trans-polyprenyl)phenol 6-hydroxylase (prephenate) UbiV: yhbV.
Step 9: 3-Demethylubiquinol <=> Ubiquinol. Reaction R12657 (ubiG), as in step 9 of reaction sequence 5.

[Reaction sequence 9]
Step 1: Phosphoenolpyruvate + D-Erythrose 4-phosphate <=> 2-Dehydro-3-deoxy-D-arabino-heptonate 7-phosphate. Phosphoenolpyruvate + D-Erythrose 4-phosphate + H2O <=> 2-Dehydro-3-deoxy-D-arabino-heptonate 7-phosphate + Orthophosphate (R01826, EC 2.5.1.54). Catalysed by 3-deoxy-7-phosphoheptulonate synthase: aroG (PANA_1199), aroH (PANA_1708), aroF (PANA_3017).
Step 2: 2-Dehydro-3-deoxy-D-arabino-heptonate 7-phosphate <=> 3-Dehydroquinate. 2-Dehydro-3-deoxy-D-arabino-heptonate 7-phosphate <=> 3-Dehydroquinate + Orthophosphate (R03083, EC 4.2.3.4). Catalysed by 3-dehydroquinate synthase: aroB (PANA_3667).
Step 3: 3-Dehydroquinate <=> 3-Dehydroshikimate. 3-Dehydroquinate <=> 3-Dehydroshikimate + H2O (R03084, EC 4.2.1.10). Catalysed by 3-dehydroquinate dehydratase I: aroD (PANA_0699); 3-dehydroquinate dehydratase II: aroQ (PANA_3570).
Step 4: 3-Dehydroshikimate <=> Shikimate. Shikimate + NADP+ <=> 3-Dehydroshikimate + NADPH + H+ (R02413, EC 1.1.1.25). Catalysed by shikimate dehydrogenase: aroE (PANA_3584).
Step 5: Shikimate <=> Shikimate 3-phosphate. ATP + Shikimate <=> ADP + Shikimate 3-phosphate (R02412, EC 2.7.1.71). Catalysed by shikimate kinase: aroL (PANA_0945), aroK (PANA_3668).
Step 6: Shikimate 3-phosphate <=> 5-O-(1-Carboxyvinyl)-3-phosphoshikimate. Phosphoenolpyruvate + Shikimate 3-phosphate <=> Orthophosphate + 5-O-(1-Carboxyvinyl)-3-phosphoshikimate (R03460, EC 2.5.1.19). Catalysed by 3-phosphoshikimate 1-carboxyvinyltransferase: aroA (PANA_1351).
Step 7: 5-O-(1-Carboxyvinyl)-3-phosphoshikimate <=> Chorismate. 5-O-(1-Carboxyvinyl)-3-phosphoshikimate <=> Chorismate + Orthophosphate (R01714, EC 4.2.3.5). Catalysed by chorismate synthase: aroC (PANA_2688).

[Reaction sequence 10]
Step 1: Chorismate <=> Anthranilate. Chorismate + Ammonia <=> Anthranilate + Pyruvate + H2O (R00985, EC 4.1.3.27). Catalysed by anthranilate synthase component I: trpE (PANA_2066); anthranilate synthase/phosphoribosyltransferase: trpD (PANA_2067). Alternatively: Chorismate + L-Glutamine <=> Anthranilate + Pyruvate + L-Glutamate (R00986, EC 4.1.3.27). Catalysed by anthranilate synthase component I: trpE; anthranilate synthase/phosphoribosyltransferase: trpD.
Step 2: Anthranilate <=> N-(5-Phospho-D-ribosyl)anthranilate. N-(5-Phospho-D-ribosyl)anthranilate + Diphosphate <=> Anthranilate + 5-Phospho-alpha-D-ribose 1-diphosphate (R01073, EC 2.4.2.18). Catalysed by anthranilate synthase/phosphoribosyltransferase: trpD.
Step 3: N-(5-Phospho-D-ribosyl)anthranilate <=> 1-(2-Carboxyphenylamino)-1-deoxy-D-ribulose 5-phosphate (R03509, EC 5.3.1.24). Catalysed by indole-3-glycerol phosphate synthase / phosphoribosylanthranilate isomerase: trpC (PANA_2068).
Step 4: 1-(2-Carboxyphenylamino)-1-deoxy-D-ribulose 5-phosphate <=> Indoleglycerol phosphate. 1-(2-Carboxyphenylamino)-1-deoxy-D-ribulose 5-phosphate <=> Indoleglycerol phosphate + CO2 + H2O (R03508, EC 4.1.1.48). Catalysed by indole-3-glycerol phosphate synthase / phosphoribosylanthranilate isomerase: trpC.
Step 5: Indoleglycerol phosphate <=> L-Tryptophan. L-Serine + Indoleglycerol phosphate <=> L-Tryptophan + D-Glyceraldehyde 3-phosphate + H2O (R02722, EC 4.2.1.20). Catalysed by tryptophan synthase alpha chain: trpA (PANA_2070); tryptophan synthase beta chain: trpB (PANA_2069).

[Reaction sequence 11]
Step 1: L-Aspartate <=> 4-Phospho-L-aspartate. ATP + L-Aspartate <=> ADP + 4-Phospho-L-aspartate (R00480, EC 2.7.2.4). Catalysed by aspartate kinase: lysC (PANA_0247); bifunctional aspartokinase / homoserine dehydrogenase 1: thrA (PANA_0655); bifunctional aspartokinase / homoserine dehydrogenase 2: metL (PANA_3848).
Step 2: 4-Phospho-L-aspartate <=> L-Aspartate 4-semialdehyde. L-Aspartate 4-semialdehyde + Orthophosphate + NADP+ <=> 4-Phospho-L-aspartate + NADPH + H+ (R02291, EC 1.2.1.11). Catalysed by aspartate-semialdehyde dehydrogenase: asd (PANA_3702).
Step 3: L-Aspartate 4-semialdehyde <=> L-Homoserine. L-Homoserine + NAD+ <=> L-Aspartate 4-semialdehyde + NADH + H+ (R01773, EC 1.1.1.3). Catalysed by bifunctional aspartokinase / homoserine dehydrogenase 1: thrA; bifunctional aspartokinase / homoserine dehydrogenase 2: metL. Alternatively: L-Homoserine + NADP+ <=> L-Aspartate 4-semialdehyde + NADPH + H+ (R01775, EC 1.1.1.3). Catalysed by bifunctional aspartokinase / homoserine dehydrogenase 1: thrA; bifunctional aspartokinase / homoserine dehydrogenase 2: metL.
Step 4: L-Homoserine <=> O-Phospho-L-homoserine. ATP + L-Homoserine <=> ADP + O-Phospho-L-homoserine (R01771, EC 2.7.1.39). Catalysed by homoserine kinase: thrB (PANA_0656).
Step 5: O-Phospho-L-homoserine <=> L-Threonine. O-Phospho-L-homoserine + H2O <=> L-Threonine + Orthophosphate (R01466, EC 4.2.3.1). Catalysed by threonine synthase: thrC (PANA_0657).

[Reaction sequence 12 (genes listed for only part of it)]
Step 1: Geranylgeranyl diphosphate <=> Prephytoene diphosphate. 2 Geranylgeranyl diphosphate <=> Diphosphate + Prephytoene diphosphate (R02065, EC 2.5.1.32). Catalysed by 15-cis-phytoene synthase: crtB (PANA_4162).
Step 2: Prephytoene diphosphate <=> 15-cis-Phytoene. Prephytoene diphosphate <=> Diphosphate + 15-cis-Phytoene (R04218, EC 2.5.1.32). Catalysed by 15-cis-phytoene synthase: crtB.
Step 3: 15-cis-Phytoene <=> 15,9'-dicis-Phytofluene. Reaction R09653. No gene is listed for this step.
Step 4: 15,9'-dicis-Phytofluene <=> 9,15,9'-tricis-zeta-Carotene. Reaction R09654. No gene is listed for this step.
Step 5: 9,15,9'-tricis-zeta-Carotene <=> 9,9'-dicis-zeta-Carotene. Reaction R09655. No gene is listed for this step.
Step 6: 9,9'-dicis-zeta-Carotene <=> 7,9,9'-tricis-Neurosporene. Reaction R09656. No gene is listed for this step.
Step 7: 7,9,9'-tricis-Neurosporene <=> 7,9,7',9'-tetracis-Lycopene. Reaction R09658. No gene is listed for this step.
Step 8: 7,9,7',9'-tetracis-Lycopene <=> Lycopene. Reaction R07512. No gene is listed for this step.
Step 9: From the product of step 2: 15-cis-Phytoene <=> all-trans-Phytofluene. 15-cis-Phytoene + Acceptor <=> all-trans-Phytofluene + Reduced acceptor (R09692, EC 1.3.99.28, 1.3.99.29, 1.3.99.31). Catalysed by phytoene desaturase: crtI (PANA_4161).
Step 10: all-trans-Phytofluene <=> all-trans-zeta-Carotene. all-trans-Phytofluene + Acceptor <=> all-trans-zeta-Carotene + Reduced acceptor (R04787, EC 1.3.99.28, 1.3.99.29, 1.3.99.31). Catalysed by phytoene desaturase: crtI.
Step 11: all-trans-zeta-Carotene <=> all-trans-Neurosporene. all-trans-zeta-Carotene + Reduced acceptor + Oxygen <=> all-trans-Neurosporene + 2 H2O + Acceptor (R04798, EC 1.3.99.26, 1.3.99.28, 1.3.99.31). Catalysed by phytoene desaturase: crtI.
Step 12: all-trans-Neurosporene <=> Lycopene. all-trans-Neurosporene + Reduced acceptor + Oxygen <=> Lycopene + Acceptor + 2 H2O (R04800, EC 1.3.99.26, 1.3.99.31). Catalysed by phytoene desaturase: crtI.

[Reaction sequence 13]
Step 1: D-Glucose 1-phosphate <=> ADP-glucose. ATP + D-Glucose 1-phosphate <=> Diphosphate + ADP-glucose (R00948, EC 2.7.7.27). Catalysed by glucose-1-phosphate adenylyltransferase: glgC (PANA_3699).
Step 2: ADP-glucose <=> Amylose. ADP-glucose + Amylose <=> ADP + Amylose (R02421, EC 2.4.1.21). Catalysed by starch synthase: glgA (PANA_3698).
Step 3: Amylose <=> Starch (R02110, EC 2.4.1.18). Catalysed by 1,4-alpha-glucan branching enzyme: glgB (PANA_3701).
Step 4: Starch <=> Maltodextrin. Starch + n H2O <=> (n+1) Maltodextrin (R11261, EC 3.2.1.68). Catalysed by isoamylase: glgX (PANA_1750).
Step 5: Maltodextrin <=> 1-alpha-D-[(1->4)-alpha-D-Glucosyl](n-1)-alpha-D-glucopyranoside (R01824, EC 5.4.99.15). Catalysed by (1->4)-alpha-D-glucan 1-alpha-D-glucosylmutase: treY (PANA_1751).
Step 6: 1-alpha-D-[(1->4)-alpha-D-Glucosyl](n-1)-alpha-D-glucopyranoside <=> alpha,alpha-Trehalose. 1-alpha-D-[(1->4)-alpha-D-Glucosyl](n-1)-alpha-D-glucopyranoside + H2O <=> alpha,alpha-Trehalose + Maltodextrin (R11256, EC 3.2.1.141). Catalysed by maltooligosyltrehalose trehalohydrolase: treZ (PANA_1752).

[Reaction sequence 14]
Step 1: L-Valine <=> 3-Methyl-2-oxobutanoic acid. Reaction R01214 (ilvE), as in step 5 of reaction sequence 2.
Step 2: 3-Methyl-2-oxobutanoic acid <=> 2-Dehydropantoate. 5,10-Methylenetetrahydrofolate + 3-Methyl-2-oxobutanoic acid + H2O <=> Tetrahydrofolate + 2-Dehydropantoate (R01226, EC 2.1.2.11). Catalysed by 3-methyl-2-oxobutanoate hydroxymethyltransferase: panB (PANA_0766).
Step 3: 2-Dehydropantoate <=> (R)-Pantoate. (R)-Pantoate + NADP+ <=> 2-Dehydropantoate + NADPH + H+ (R02472, EC 1.1.1.169). Catalysed by 2-dehydropantoate 2-reductase: panE (PANA_0981), apbA (PANA_2449).
Step 4: New starting compound: L-Aspartate <=> beta-Alanine. L-Aspartate <=> beta-Alanine + CO2 (R00489, EC 4.1.1.11). Catalysed by aspartate 1-decarboxylase: panD (PANA_0764).
Step 5: (R)-Pantoate + beta-Alanine <=> Pantothenate. ATP + (R)-Pantoate + beta-Alanine <=> AMP + Diphosphate + Pantothenate (R02473, EC 6.3.2.1). Catalysed by pantoate--beta-alanine ligase: panC (PANA_0765).

[Reaction sequence 15]
Step 1: 3-Methyl-2-oxobutanoic acid + Acetyl-CoA <=> alpha-Isopropylmalate. alpha-Isopropylmalate + CoA <=> Acetyl-CoA + 3-Methyl-2-oxobutanoic acid + H2O (R01213, EC 2.3.3.13). Catalysed by 2-isopropylmalate synthase: leuA (PANA_0706), leuA (PANA_1852).
Step 2: alpha-Isopropylmalate <=> (2R,3S)-3-Isopropylmalate. alpha-Isopropylmalate <=> 2-Isopropylmaleate + H2O (R03968, EC 4.2.1.33). Catalysed by 3-isopropylmalate/(R)-2-methylmalate dehydratase large subunit: leuC (PANA_0704), leuC (PANA_3288); 3-isopropylmalate/(R)-2-methylmalate dehydratase small subunit: leuD (PANA_0703), leuD (PANA_3287). Then: (2R,3S)-3-Isopropylmalate <=> 2-Isopropylmaleate + H2O (R04001, EC 4.2.1.33). Catalysed by 3-isopropylmalate/(R)-2-methylmalate dehydratase large subunit: leuC; 3-isopropylmalate/(R)-2-methylmalate dehydratase small subunit: leuD.
Step 3: (2R,3S)-3-Isopropylmalate => 4-Methyl-2-oxopentanoate. (2R,3S)-3-Isopropylmalate + NAD+ <=> (2S)-2-Isopropyl-3-oxosuccinate + NADH + H+ (R04426, EC 1.1.1.85). Catalysed by 3-isopropylmalate dehydrogenase: leuB (PANA_0705). Then: 4-Methyl-2-oxopentanoate + CO2 <=> (2S)-2-Isopropyl-3-oxosuccinate (R01652). Non-enzymatic.

This pathway is Biosynthesis of secondary metabolites - Pantoea ananatis LMG 20103.
KEGG pathway pam01110
Class: Pathway map
